Path2Models BMID000000141517: Styrene degradation
Organism: Francisella tularensis subsp. novicida (strain U112)
3 reactions and 1 gene.
The model assigns no subsystems; reactions are grouped by the KEGG pathway of their KEGG reaction, so a group may be only a fragment of its pathway. Arrows are two-way because the pipeline did not curate directions.

- 4-maleylacetoacetate <-> 4-fumarylacetoacetate(2-) in the intracellular. 4-Maleylacetoacetate cis-trans-isomerase (EC 5.2.1.2), no gene assigned.
- H2O + 4-fumarylacetoacetate(2-) <-> H(+) + acetoacetate + fumarate(2-) in the intracellular. 4-fumarylacetoacetate fumarylhydrolase (EC 3.7.1.2), encoded by MetaCyc_GC4M_900_MONOMER.
- H(+) + 4-maleylacetoacetate <-> homogentisate + dioxygen in the intracellular. Homogentisate:oxygen 1,2-oxidoreductase (decyclizing) (EC 1.13.11.5), no gene assigned.